Propanoate metabolism in Escherichia coli 2860650
Subsystem of AGORA2 Escherichia coli 2860650, a genome-scale metabolic model of Escherichia coli 2860650, version 2.01. It holds 17 reactions and 31 genes.

1. 2-Hydroxybutyrate:NAD+ Oxidoreductase (2HBO), EC 1.1.1.27
   2-Hydroxybutyrate + NAD+ <=> 2-Oxobutanoate + H+ + NADH  (cytosol)
   Genes: EC2860650_RS21805

2. 2-Oxobutanoate formate lyase (OBTFL), EC 2.3.1.54
   2-Oxobutanoate + CoA => Formate + Propanoyl-CoA  (cytosol)
   Genes: (EC2860650_RS06265 or EC2860650_RS23790 or EC2860650_RS19405) or EC2860650_RS19405

3. 2-Methylcitrate Synthase (MCITS), EC 2.3.3.5
   H2O + Oxaloacetate + Propanoyl-CoA => 2-methylcitrate(3-) + CoA + H+  (cytosol)
   Genes: (EC2860650_RS03500 or WP_001285909.1) or EC2860650_RS24100

4. 2-methylcitrate dehydratase (MCITD), EC 4.2.1.79
   2-methylcitrate(3-) => (Z)-but-2-ene-1,2,3-tricarboxylate + H2O  (cytosol)
   Genes: WP_001398692.1 or EC2860650_RS03505

5. 2-methylisocitrate dehydratase (MICITD), EC 4.2.1.99
   (Z)-but-2-ene-1,2,3-tricarboxylate + H2O => (2S,3R)-3-hydroxybutane-1,2,3-tricarboxylate  (cytosol)

6. methylisocitrate lyase (MCITL2), EC 4.1.3.30
   (2S,3R)-3-hydroxybutane-1,2,3-tricarboxylate <=> Pyruvate + Succinate  (cytosol)
   Genes: WP_000052173.1 or EC2860650_RS03495

7. Malonyl CoA pyruvate carboxytransferase (MALCOAPYRCT)
   Malonyl-CoA + Pyruvate <=> Acetyl-CoA + Oxaloacetate  (cytosol)
   Genes: EC2860650_RS25500

8. S 2 Methyl 3 oxopropanoyl CoA pyruvate carboxyltransferase (PYRCT)
   (S)-methylmalonyl-CoA(5-) + Pyruvate <=> Oxaloacetate + Propanoyl-CoA  (cytosol)
   Genes: EC2860650_RS25500

9. Propanoyl-CoA:acetyl-CoA C-acyltransferase (PPCOACAT)
   choloyl-CoA(4-) + Propanoyl-CoA <=> 3alpha,7alpha,12alpha-trihydroxy-24-oxo-5beta-cholestan-26-oyl-CoA(4-) + CoA  (cytosol)
   Genes: EC2860650_RS13070 or WP_001355815.1

10. Phosphate acetyltransferase (PTA2), EC 2.3.1.8
   phosphate + Propanoyl-CoA => CoA + Propanoyl phosphate  (cytosol)
   Genes: EC2860650_RS14450 or WP_001399156.1

11. Propionate kinase (PPAKr), EC 2.7.2.1
   ADP + Propanoyl phosphate <=> ATP + Propionate  (cytosol)
   Genes: (EC2860650_RS19410 or WP_001399155.1 or EC2860650_RS14445) or EC2860650_RS19410 or EC2860650_RS19410

12. Acetate Coenzyme A Ligase (ADP-Forming) (ACCOAL), EC 6.2.1.13
   ATP + CoA + Propionate => ADP + phosphate + Propanoyl-CoA  (cytosol)
   Genes: (WP_000010270.1 or EC2860650_RS03510) and (EC2860650_RS24420 or WP_000078239.1)

13. Acetyl Coenzyme A Synthase (Propionate) (ACS2), EC 6.2.1.17
   ATP + CoA + Propionate => AMP + Propanoyl-CoA + Diphosphate  (cytosol)
   Genes: EC2860650_RS03510 or WP_000010270.1

14. 3-Hydroxypropionate Dehydrogenase (3HPPD), EC 1.1.1.59
   3-hydroxypropionate + NAD+ <=> H+ + 3-oxopropanoate + NADH  (cytosol)
   Genes: EC2860650_RS10955

15. 3-Oxopropanoate:NADP+ oxidoreductase (decarboxylating, CoA-acetylating) (MMSAD5)
   CoA + 3-oxopropanoate + NADP+ <=> H+ + Malonyl-CoA + NADPH  (cytosol)
   Genes: WP_000799956.1 or WP_001289162.1 or EC2860650_RS20965

16. Acetoacetyl Coenzyme A:Acetate Coa-Transferase (AACOAT), EC 6.2.1.16
   Acetoacetate + ATP + CoA => Acetoacetyl-CoA + AMP + Diphosphate  (cytosol)
   Genes: unknown gene and (WP_001295492.1 or EC2860650_RS10280)

17. Methylmalonyl-CoA mutase (MMM2r), EC 5.4.99.2
   Succinyl-CoA <=> (R)-methylmalonyl-CoA(5-)  (cytosol)
   Genes: EC2860650_RS17900 or WP_001399333.1